One subsystem of Path2Models BMID000000142065, a genome-scale metabolic model of Lactobacillus fermentum (strain CECT 5716): 15 reactions and 13 genes.
The model assigns no subsystems; reactions are grouped by the KEGG pathway of their KEGG reaction, so a group may be only a fragment of its pathway. Arrows are two-way because the pipeline did not curate directions.

- ATP + L-aspartate(1-) <-> 4-phosphonato-L-aspartic acid(2-) + ADP in the intracellular. ATP:L-aspartate 4-phosphotransferase (EC 2.7.2.4), encoded by LC40_0559.
- H(+) + 4-phosphonato-L-aspartic acid(2-) + NADPH <-> L-aspartate 4-semialdehyde + NADP(+) + phosphate in the intracellular. L-Aspartate-4-semialdehyde:NADP+ oxidoreductase (phosphorylating) (EC 1.2.1.11), encoded by LC40_0564.
- H(+) + NADH(2-) + L-aspartate 4-semialdehyde <-> L-homoserine zwitterion + NAD(+) in the intracellular. L-Homoserine:NAD+ oxidoreductase (EC 1.1.1.3), encoded by LC40_0745.
- H(+) + O-phosphonato-L-homoserine(2-) + ADP <-> ATP + L-homoserine zwitterion in the intracellular. ATP:L-homoserine O-phosphotransferase (EC 2.7.1.39), encoded by LC40_0746.
- H(+) + L-aspartate 4-semialdehyde + NADPH <-> L-homoserine zwitterion + NADP(+) in the intracellular. L-homoserine:NADP+ oxidoreductase (EC 1.1.1.3), encoded by LC40_0745.
- H(+) + NADH(2-) + 3-phospho-hydroxypyruvate <-> 3-phospho-D-glycerate + NAD(+) in the intracellular. 3-Phospho-D-glycerate:NAD+ 2-oxidoreductase (EC 1.1.1.95), encoded by LC40_0585 or LC40_1147.
- 3-phospho-D-glycerate <-> 2-phospho-D-glycerate in the intracellular. 2-Phospho-D-glycerate 2,3-phosphomutase (EC 5.4.2.1, 5.4.2.4), encoded by LC40_1078.
- H(+) + NADH(2-) + lipoylprotein <-> dihydrolipoylprotein + NAD(+) in the intracellular. dihydrolipoylprotein:NAD+ oxidoreductase (EC 1.8.1.4), encoded by LC40_0740.
- NH4(+) + dihydrolipoylprotein + (6R)-5,10-methylenetetrahydrofolate <-> (6S)-5,6,7,8-tetrahydrofolate + S(8)-aminomethyldihydrolipoylprotein in the intracellular. S-aminomethyldihydrolipoylprotein:(6S)-tetrahydrofolate aminomethyltransferase (ammonia-forming) (EC 2.1.2.10), encoded by LC40_0305.
- (6R)-5,10-methylenetetrahydrofolate + H2O + glycine <-> L-serine + (6S)-5,6,7,8-tetrahydrofolate in the intracellular. 5,10-Methylenetetrahydrofolate:glycine hydroxymethyltransferase (EC 2.1.2.1), encoded by LC40_0305.
- L-serine + glyoxylate <-> glycine + 3-hydroxypyruvate in the intracellular. L-Serine:glyoxylate aminotransferase (EC 2.6.1.45), encoded by LC40_0305.
- 2-oxoglutarate + O-phospho-L-serine <-> 3-phospho-hydroxypyruvate + L-glutamate in the intracellular. 3-Phosphoserine:2-oxoglutarate aminotransferase (EC 2.6.1.52), encoded by LC40_0516.
- O-phosphonato-L-homoserine(2-) + H2O <-> L-threonine zwitterion + phosphate in the intracellular. O-phospho-L-homoserine phosphate-lyase (adding water;L-threonine-forming) (EC 4.2.3.1, 4.2.99.2), encoded by LC40_0744.
- NH4(+) + pyruvate <-> D-serine zwitterion in the intracellular. D-serine ammonia-lyase (EC 4.3.1.18), encoded by LC40_0503.
- homocysteine zwitterion + betaine <-> N,N-dimethylglycine zwitterion + L-methionine zwitterion in the intracellular. Trimethylaminoacetate:L-homosysteine S-methyltransferase (EC 2.1.1.5), encoded by LC40_0544.

Genes: LC40_1078, LC40_0585, LC40_1147, LC40_0559, LC40_0516, LC40_0305, LC40_0744, LC40_0564, LC40_0746, LC40_0745, LC40_0503, LC40_0740, LC40_0544

Subsystem: Glycine, serine and threonine metabolism